mcadre_results (LewisLabUCSD/iCHO3K): Biotin Metabolism
Organism: Homo sapiens
12 reactions and 2 genes.

reaction | equation | compartment | EC | gene rule | PMID
biotinidase (biotin), nuclear | Biocytin + H2O => Biotin + L-Lysine | nucleus | 3.5.1.12 | BTD | -
biotinidase (biotin), extracellular | Biocytin + H2O => Biotin + L-Lysine | extracellular space | 3.5.1.12 | BTD | -
Apocarboxylase formation | Apocarboxlase (no lys residue) + L-Lysine => Apocarboxylase (Lys residue) + H2O + H+ | cytosol | - | - | -
holocarboxylase synthestase (biotin protein ligase) | Apocarboxylase (Lys residue) + Biotinyl-5'-AMP => AMP + Holocarboxylase (biotin covalent bound to Lys residue of apoC) + H+ | cytosol | - | HLCS | -
proteolysis of apoC-Lys-btn | Holocarboxylase (biotin covalent bound to Lys residue of apoC) + H2O => Apocarboxlase (no lys residue) + Biocytin | cytosol | - | - | -
biotinidase (biotin) | Biocytin + H2O => Biotin + L-Lysine | cytosol | 3.5.1.12 | BTD | -
biotin-[acetyl-CoA-carboxylase] ligase | ATP + Biotin + H+ => Biotinyl-5'-AMP + Diphosphate | cytosol | 6.2.1.11, 6.3.4.10, 6.3.4.11 | HLCS | -
Apocarboxylase formation, mitochondrial | Apocarboxlase (no lys residue) + L-Lysine => Apocarboxylase (Lys residue) + H2O + H+ | mitochondrion | - | - | -
holocarboxylase synthestase (biotin protein ligase), mitochondrial | Apocarboxylase (Lys residue) + Biotinyl-5'-AMP => AMP + Holocarboxylase (biotin covalent bound to Lys residue of apoC) + H+ | mitochondrion | - | HLCS | -
proteolysis of apoC-Lys-btn, mitochondrial | Holocarboxylase (biotin covalent bound to Lys residue of apoC) + H2O => Apocarboxlase (no lys residue) + Biocytin | mitochondrion | - | - | -
biotinidase (biotin), mitochondrial | Biocytin + H2O => Biotin + L-Lysine | mitochondrion | 3.5.1.12 | BTD | -
biotin-[acetyl-CoA-carboxylase] ligase, mitochondrial | ATP + Biotin + H+ => Biotinyl-5'-AMP + Diphosphate | mitochondrion | 6.2.1.11, 6.3.4.10, 6.3.4.11 | HLCS | -

Genes: HLCS, BTD